Lactobacillus paralimentarius DSM 13961 = JCM 10707 (Tjmoutinho/Lactobacillus): Geraniol degradation
Organism: Companilactobacillus paralimentarius
3 reactions and 1 gene.
The model file names no subsystems; reactions are grouped by the subsystem or pathway that their identifiers have in BiGG, VMH, KEGG or MetaCyc, so a group may be only a fragment of its pathway.

- H2O + NAD + Geranial <-> NADH + 2 H+ + Geranic acid in the cytosol. rxn07875 (EC 1.2.1.-, 1.2.1.86), encoded by 1423765_._3_._peg_._367.
- H2O + NAD + (R)-(+)-Citronellal <-> NADH + 2 H+ + Citronellate in the cytosol. rxn07876 (EC 1.2.1.-), encoded by 1423765_._3_._peg_._367.
- H2O + NAD + (S)-(-)-Citronellal <-> NADH + 2 H+ + Citronellate in the cytosol. rxn07885 (EC 1.2.1.-), encoded by 1423765_._3_._peg_._367.